One subsystem of AGORA2 Escherichia coli DEC1A, a genome-scale metabolic model of Escherichia coli DEC1A, version 2.01: 4 reactions and 5 genes.

1. N-Methyl-2-oxoglutaramate methylamidohydrolase
   H2O + N-Methyl-2-oxoglutaramate <=> 2-Oxoglutarate + methylammonium  (cytosol)
   Genes: BE46_RS0126015

2. Octopamine hydro-lyase (deaminating)
   p-Hydroxyphenylethanolamine <=> (4-hydroxyphenyl)acetaldehyde + Ammonium  (cytosol)
   Genes: BE46_RS11580 or WP_001339803.1

3. NADH:trimethylamine-N-oxide oxidoreductase, irreversible
   FAD + H2O + trimethylamine => FADH2 + H+ + Trimethylamine N-oxide  (cytosol)
   Genes: BE46_RS13860 or BE46_RS12455

4. NADH:trimethylamine-N-oxide oxidorductase, irreversible
   2 H+ + NADH + Trimethylamine N-oxide => H2O + NAD+ + trimethylamine  (cytosol)
   Genes: BE46_RS12455 or BE46_RS13860

Subsystem: Primary amine metabolism